A KEGG organism pathway
Organism: Rhodopseudomonas palustris HaA2 (Prokaryotes > Bacteria > Alphaproteobacteria > Rhodopseudomonas) (part 2 of 2)
Genes are placed on KEGG's reference pathway by orthology. The organism may not use every step.

Further reactions
  Hydroxymethylbilane <=> Uroporphyrinogen III. Hydroxymethylbilane <=> Uroporphyrinogen III + H2O (R03165, EC 4.2.1.75). Catalysed by uroporphyrinogen-III synthase: RPB_0314, RPB_1576.
  Uroporphyrinogen III <=> Precorrin 2. 2 S-Adenosyl-L-methionine + Uroporphyrinogen III <=> 2 S-Adenosyl-L-homocysteine + Precorrin 2 (R03194, EC 2.1.1.107). Catalysed by uroporphyrin-III C-methyltransferase / precorrin-2 dehydrogenase / sirohydrochlorin ferrochelatase: RPB_1399; uroporphyrin-III C-methyltransferase: RPB_3186.
  Precorrin 2 <=> Sirohydrochlorin. Precorrin 2 + NAD+ <=> Sirohydrochlorin + NADH + H+ (R03947, EC 1.3.1.76). Catalysed by uroporphyrin-III C-methyltransferase / precorrin-2 dehydrogenase / sirohydrochlorin ferrochelatase: RPB_1399.
  Isocitrate <=> Glyoxylate. Isocitrate <=> Succinate + Glyoxylate (R00479, EC 4.1.3.1). Catalysed by isocitrate/methylisocitrate lyase: RPB_4199.
  3-Phospho-D-glycerate <=> 3-Phosphonooxypyruvate. 3-Phospho-D-glycerate + NAD+ <=> 3-Phosphonooxypyruvate + NADH + H+ (R01513, EC 1.1.1.95). Catalysed by D-3-phosphoglycerate dehydrogenase / 2-oxoglutarate reductase: RPB_1315, RPB_4226.
  D-Fructose 6-phosphate <=> D-Erythrose 4-phosphate. D-Fructose 6-phosphate + Orthophosphate <=> Acetyl phosphate + D-Erythrose 4-phosphate + H2O (R00761, EC 4.1.2.22). Catalysed by xylulose-5-phosphate/fructose-6-phosphate phosphoketolase: RPB_3858.
  D-Ribose 5-phosphate <=> 5-Phospho-alpha-D-ribose 1-diphosphate. ATP + D-Ribose 5-phosphate <=> AMP + 5-Phospho-alpha-D-ribose 1-diphosphate (R01049, EC 2.7.6.1). Catalysed by ribose-phosphate pyrophosphokinase: RPB_4168.
  Glutaconyl-1-CoA <=> Crotonoyl-CoA. Glutaconyl-1-CoA <=> Crotonoyl-CoA + CO2 (R03028, EC 1.3.8.6, 7.2.4.5). Catalysed by carboxybiotin decarboxylase: RPB_3300.
  D-Lysine <=> 6-Amino-2-oxohexanoate. D-Lysine + 2-Oxo acid <=> 6-Amino-2-oxohexanoate + D-Amino acid (R02851, EC 2.6.1.21). Catalysed by D-alanine transaminase: RPB_2879.
  L-Serine <=> O-Acetyl-L-serine. L-Serine + Acetyl-CoA <=> O-Acetyl-L-serine + CoA (R00586, EC 2.3.1.30). Catalysed by serine O-acetyltransferase: RPB_2135.
  Hydrogen sulfide + O-Acetyl-L-serine <=> Acetate + L-Cysteine. O-Acetyl-L-serine + Hydrogen sulfide <=> L-Cysteine + Acetate (R00897, EC 2.5.1.47). Catalysed by cysteine synthase: RPB_0477, RPB_2907.
  L-Serine <=> 5,10-Methylenetetrahydromethanopterin. L-Serine + 5,6,7,8-Tetrahydromethanopterin <=> 5,10-Methylenetetrahydromethanopterin + Glycine + H2O (R09099, EC 2.1.2.1). Catalysed by glycine hydroxymethyltransferase: RPB_2634.
  2-Phospho-D-glycerate <=> 3-Phospho-D-glycerate (R01518, EC 5.4.2.12). Catalysed by 2,3-bisphosphoglycerate-independent phosphoglycerate mutase: RPB_0436.
  alpha-D-Glucose 6-phosphate <=> beta-D-Fructose 6-phosphate (R02740, EC 5.3.1.9). Catalysed by transaldolase / glucose-6-phosphate isomerase: RPB_1892.
  Homogentisate <=> 4-Maleylacetoacetate. Homogentisate + Oxygen <=> 4-Maleylacetoacetate (R02519, EC 1.13.11.5). Catalysed by homogentisate 1,2-dioxygenase: RPB_0907.
  4-Maleylacetoacetate <=> 4-Fumarylacetoacetate (R03181, EC 5.2.1.2). Catalysed by maleylacetoacetate isomerase: RPB_0908.
  Benzene-1,2,4-triol <=> 2-Maleylacetate. Benzene-1,2,4-triol + Oxygen <=> 2-Maleylacetate (R03891, EC 1.13.11.37). Catalysed by hydroxyquinol 1,2-dioxygenase: RPB_3255.
  Benzene-1,2,4-triol <=> 3-Hydroxy-cis,cis-muconate. Benzene-1,2,4-triol + Oxygen <=> 3-Hydroxy-cis,cis-muconate (R04061, EC 1.13.11.37). Catalysed by hydroxyquinol 1,2-dioxygenase: RPB_3255.
  3-Fumarylpyruvate <=> Fumarate + Pyruvate. 3-Fumarylpyruvate + H2O <=> Fumarate + Pyruvate (R01085, EC 3.7.1.20). Catalysed by fumarylpyruvate hydrolase: RPB_1595.
  4-Hydroxybenzoate <=> Phenol. 4-Hydroxybenzoate <=> Phenol + CO2 (R01238, EC 4.1.1.61). Catalysed by flavin prenyltransferase: RPB_4479.
  3,4-Dihydroxybenzoate <=> 4-Carboxy-2-hydroxymuconate semialdehyde. 3,4-Dihydroxybenzoate + Oxygen <=> 4-Carboxy-2-hydroxymuconate semialdehyde (R01632, EC 1.13.11.8). Catalysed by protocatechuate 4,5-dioxygenase, alpha chain: RPB_0873, RPB_1060; protocatechuate 4,5-dioxygenase, beta chain: RPB_0872, RPB_1061.
  Formate <=> CO2. Formate + NAD+ <=> H+ + CO2 + NADH (R00519, EC 1.17.1.9). Catalysed by formate dehydrogenase major subunit: RPB_0724; formate dehydrogenase iron-sulfur subunit: RPB_0725; formate dehydrogenase subunit delta: RPB_0722; formate dehydrogenase subunit gamma: RPB_0726.
  4-Hydroxybenzoate <=> 3,4-Dihydroxybenzoate. 4-Hydroxybenzoate + Oxygen + NADPH + H+ <=> 3,4-Dihydroxybenzoate + NADP+ + H2O (R01298, EC 1.14.13.2). Catalysed by p-hydroxybenzoate 3-monooxygenase: RPB_3583.
  4-Hydroxybenzoate <=> 4-Hydroxybenzoyl-CoA. ATP + 4-Hydroxybenzoate + CoA <=> AMP + Diphosphate + 4-Hydroxybenzoyl-CoA (R01300, EC 6.2.1.27). Catalysed by 4-hydroxybenzoate-CoA ligase: RPB_4656.
  Benzoyl-CoA <=> 2,3-Epoxy-2,3-dihydrobenzoyl-CoA. Benzoyl-CoA + NADPH + H+ + Oxygen <=> 2,3-Epoxy-2,3-dihydrobenzoyl-CoA + NADP+ + H2O (R09555, EC 1.14.13.208). Catalysed by benzoyl-CoA 2,3-epoxidase subunit B: RPB_4653.
  4-Hydroxybenzoate <=> 4-Hydroxybenzoyl-CoA. 4-Hydroxybenzoyl-CoA + H2O <=> 4-Hydroxybenzoate + CoA (R01301, EC 3.1.2.23). Catalysed by 4-hydroxybenzoyl-CoA thioesterase: RPB_3576.
  Benzoate <=> Benzoyl-CoA. ATP + Benzoate + CoA <=> AMP + Diphosphate + Benzoyl-CoA (R01422, EC 6.2.1.25). Catalysed by 4-hydroxybenzoate-CoA ligase: RPB_4656.
  2,3-Dihydroxybenzoate <=> Catechol. 2,3-Dihydroxybenzoate <=> Catechol + CO2 (R00821, EC 4.1.1.46). Catalysed by 2,3-dihydroxybenzoate decarboxylase: RPB_3105.
  2,3-Dihydroxytoluene <=> 2-Hydroxy-6-keto-2,4-heptadienoate. 2,3-Dihydroxytoluene + Oxygen <=> 2-Hydroxy-6-keto-2,4-heptadienoate (R04089, EC 1.13.11.2). Catalysed by catechol 2,3-dioxygenase: RPB_4677.
  6-Hydroxynicotinate <=> 6-Oxo-1,4,5,6-tetrahydronicotinate. 6-Hydroxynicotinate + Reduced ferredoxin <=> 6-Oxo-1,4,5,6-tetrahydronicotinate + Oxidized ferredoxin (R03164, EC 1.3.7.1). Catalysed by 6-hydroxynicotinate reductase: RPB_1667.
  6-Oxo-1,4,5,6-tetrahydronicotinate <=> 2-Formylglutarate. 6-Oxo-1,4,5,6-tetrahydronicotinate + 2 H2O <=> 2-Formylglutarate + Ammonia (R07984, EC 3.5.2.18). Catalysed by enamidase: RPB_1671.
  S-(Hydroxymethyl)glutathione <=> S-Formylglutathione. S-(Hydroxymethyl)glutathione + NAD+ <=> S-Formylglutathione + NADH + H+ (R06983, EC 1.1.1.284). Catalysed by S-(hydroxymethyl)glutathione dehydrogenase / alcohol dehydrogenase: RPB_3418, RPB_3806.
  Methylamine <=> N-Methyl-L-glutamate. Methylamine + L-Glutamate <=> Ammonia + N-Methyl-L-glutamate (R01586, EC 2.1.1.21). Catalysed by methylamine---glutamate N-methyltransferase subunit A: RPB_1138; methylamine---glutamate N-methyltransferase subunit B: RPB_1137; methylamine---glutamate N-methyltransferase subunit C: RPB_1136.
  N-Methyl-L-glutamate <=> Formaldehyde. N-Methyl-L-glutamate + Acceptor + H2O <=> L-Glutamate + Formaldehyde + Reduced acceptor (R00609, EC 1.5.99.5). Catalysed by methylglutamate dehydrogenase subunit A: RPB_1141; methylglutamate dehydrogenase subunit B: RPB_1142; methylglutamate dehydrogenase subunit C: RPB_1143; methylglutamate dehydrogenase subunit D: RPB_1144.
  Coenzyme F420 <=> Reduced coenzyme F420. Coenzyme F420 + Hydrogen <=> Reduced coenzyme F420 (R03025, EC 1.12.98.1). Catalysed by coenzyme F420 hydrogenase subunit beta: RPB_4023.
  D-Gluconic acid <=> 6-Phospho-D-gluconate. ATP + D-Gluconic acid <=> ADP + 6-Phospho-D-gluconate (R01737, EC 2.7.1.12). Catalysed by gluconokinase: RPB_1888.
  L-Aspartate 4-semialdehyde <=> (2S,4S)-4-Hydroxy-2,3,4,5-tetrahydrodipicolinate. L-Aspartate 4-semialdehyde + Pyruvate <=> (2S,4S)-4-Hydroxy-2,3,4,5-tetrahydrodipicolinate + H2O (R10147, EC 4.3.3.7). Catalysed by 4-hydroxy-tetrahydrodipicolinate synthase: RPB_2353, RPB_2602, RPB_3958, RPB_4525.
  2-Hydroxy-5-carboxymethylmuconate semialdehyde <=> 5-Carboxymethyl-2-hydroxymuconate. 2-Hydroxy-5-carboxymethylmuconate semialdehyde + NADP+ + H2O <=> 5-Carboxymethyl-2-hydroxymuconate + NADPH + H+ (R04419, EC 1.1.1.312). Catalysed by 2-hydroxy-4-carboxymuconate semialdehyde hemiacetal dehydrogenase: RPB_0871.
  2-Oxohept-3-enedioate <=> 2,4-Dihydroxyhept-2-enedioate. 2-Oxohept-3-enedioate + H2O <=> 2,4-Dihydroxyhept-2-enedioate (R04132, EC 4.2.1.-). Catalysed by 2-oxo-hept-3-ene-1,7-dioate hydratase: RPB_1708.
  Pimeloyl-CoA <=> 6-Carboxyhex-2-enoyl-CoA. Pimeloyl-CoA + NAD+ <=> 6-Carboxyhex-2-enoyl-CoA + NADH + H+ (R05311, EC 1.3.1.62). Catalysed by pimeloyl-CoA dehydrogenase large subunit: RPB_1749; pimeloyl-CoA dehydrogenase small subunit: RPB_1750.
  3-Hydroxypimeloyl-CoA <=> 3-Oxopimeloyl-CoA. 3-Hydroxypimeloyl-CoA + NAD+ <=> 3-Oxopimeloyl-CoA + NADH + H+ (R05305, EC 1.1.1.35). Catalysed by 3-hydroxyacyl-CoA dehydrogenase / enoyl-CoA hydratase / 3-hydroxybutyryl-CoA epimerase: RPB_4604; 3-hydroxyacyl-CoA dehydrogenase: RPB_1746.
  3-Oxopimeloyl-CoA <=> Glutaryl-CoA. 3-Oxopimeloyl-CoA + CoA <=> Glutaryl-CoA + Acetyl-CoA (R05586, EC 2.3.1.16). Catalysed by acetyl-CoA acyltransferase: RPB_1682, RPB_1748.
  Xanthine <=> Urate. Xanthine + NAD+ + H2O <=> Urate + NADH + H+ (R02103, EC 1.17.1.4). Catalysed by xanthine dehydrogenase YagR molybdenum-binding subunit: RPB_4511; xanthine dehydrogenase YagS FAD-binding subunit: RPB_4512; xanthine dehydrogenase YagT iron-sulfur-binding subunit: RPB_4513.
  Urea <=> HCO3- + Ammonia. Urea + 2 H2O <=> HCO3- + 2 Ammonia (R13420, EC 3.5.1.5). Catalysed by urease subunit alpha: RPB_1803; urease subunit beta: RPB_1801; urease subunit gamma: RPB_1800.
  Ammonia <=> L-Glutamine. ATP + L-Glutamate + Ammonia <=> ADP + Orthophosphate + L-Glutamine (R00253, EC 6.3.1.2). Catalysed by glutamine synthetase: RPB_1405, RPB_2269, RPB_2558.
  Acrylic acid <=> Propenoyl-CoA. Acetyl-CoA + Acrylic acid <=> Acetate + Propenoyl-CoA (R05509, EC 2.8.3.12). Catalysed by glutaconate CoA-transferase, subunit A: RPB_1076; glutaconate CoA-transferase, subunit B: RPB_1077.
  Acrylic acid <=> Acrylamide. Acrylic acid + Ammonia <=> Acrylamide + H2O (R05551, EC 3.5.1.4). Catalysed by amidase: RPB_0691, RPB_0940, RPB_1679, RPB_1820, RPB_1896, RPB_2085, RPB_2551, RPB_3629.
  Acrylamide <=> Acrylonitrile. Acrylamide <=> Acrylonitrile + H2O (R05379, EC 4.2.1.84). Catalysed by nitrile hydratase subunit alpha: RPB_2704; nitrile hydratase subunit beta: RPB_2705.
  3'-Phosphoadenylyl sulfate <=> Adenylyl sulfate. 3'-Phosphoadenylyl sulfate + H2O <=> Adenylyl sulfate + Orthophosphate (R00508, EC 3.1.3.7). Catalysed by 3'(2'), 5'-bisphosphate nucleotidase: RPB_3922.
  O-Succinyl-L-homoserine + Hydrogen sulfide <=> L-Homocysteine + Succinate (R01288, EC 2.5.1.-). Catalysed by O-succinylhomoserine sulfhydrylase: RPB_0791.
  Hydrogen sulfide <=> Polysulfide. n Hydrogen sulfide + n Quinone <=> Polysulfide + n Hydroquinone (R10152, EC 1.8.5.4). Catalysed by sulfide:quinone oxidoreductase: RPB_0928, RPB_1052, RPB_1326.
  3-Oxoadipate <=> 2-Maleylacetate. 3-Oxoadipate + NAD+ <=> 2-Maleylacetate + NADH + H+ (R02988, EC 1.3.1.32). Catalysed by maleylacetate reductase: RPB_4699.
  3-Oxoadipate <=> 2-Maleylacetate. 3-Oxoadipate + NADP+ <=> 2-Maleylacetate + NADPH + H+ (R02989, EC 1.3.1.32). Catalysed by maleylacetate reductase: RPB_4699.
  Nitrogen <=> Ammonia. 16 ATP + Nitrogen + 8 Reduced ferredoxin + 8 H+ + 16 H2O <=> 16 Orthophosphate + 16 ADP + 8 Oxidized ferredoxin + 2 Ammonia + Hydrogen (R05185, EC 1.18.6.1). Catalysed by nitrogenase molybdenum-iron protein alpha chain: RPB_0970; nitrogenase iron protein NifH: RPB_0969; nitrogenase molybdenum-iron protein beta chain: RPB_0971.
  Thiosulfate <=> Sulfite. Thiosulfate + Cyanide ion <=> Sulfite + Thiocyanate (R01931, EC 2.8.1.1). Catalysed by thiosulfate/3-mercaptopyruvate sulfurtransferase: RPB_0306, RPB_1915.
  Parapyruvate <=> Pyruvate. Parapyruvate <=> 2 Pyruvate (R00008, EC 4.1.3.17). Catalysed by 4-hydroxy-4-methyl-2-oxoglutarate aldolase: RPB_0876.
  D-Glucose 1-phosphate <=> UDP-glucose. UTP + D-Glucose 1-phosphate <=> Diphosphate + UDP-glucose (R00289, EC 2.7.7.9). Catalysed by UTP--glucose-1-phosphate uridylyltransferase: RPB_4535.
  UDP-glucose <=> UDP-glucuronate. UDP-glucose + H2O + 2 NAD+ <=> UDP-glucuronate + 2 NADH + 2 H+ (R00286, EC 1.1.1.22). Catalysed by UDPglucose 6-dehydrogenase: RPB_1585.
  4-Carboxy-4-hydroxy-2-oxoadipate <=> Pyruvate + Oxaloacetate. 4-Carboxy-4-hydroxy-2-oxoadipate <=> Oxaloacetate + Pyruvate (R00350, EC 4.1.3.17). Catalysed by 4-hydroxy-4-methyl-2-oxoglutarate aldolase: RPB_0876.
  O-Phospho-L-serine <=> L-Serine. O-Phospho-L-serine + H2O <=> L-Serine + Orthophosphate (R00582, EC 3.1.3.3). Catalysed by phosphoserine phosphatase: RPB_3347.
  (R)-Lactate <=> Pyruvate. (R)-Lactate + NAD+ <=> Pyruvate + NADH + H+ (R00704, EC 1.1.1.28). Catalysed by D-lactate dehydrogenase: RPB_2257.
  Ethanol <=> Acetaldehyde. Ethanol + NAD+ <=> Acetaldehyde + NADH + H+ (R00754, EC 1.1.1.1). Catalysed by alcohol dehydrogenase: RPB_1148; S-(hydroxymethyl)glutathione dehydrogenase / alcohol dehydrogenase: RPB_3418, RPB_3806; alcohol dehydrogenase, propanol-preferring: RPB_1871, RPB_2474.
  D-Fructose 1-phosphate <=> Glycerone phosphate. D-Fructose 1-phosphate <=> Glycerone phosphate + D-Glyceraldehyde (R02568, EC 4.1.2.13). Catalysed by fructose-bisphosphate aldolase, class I: RPB_4471; fructose-bisphosphate aldolase, class II: RPB_0950.
  D-Glucose 1-phosphate <=> alpha-D-Glucose. D-Glucose 1-phosphate + H2O <=> alpha-D-Glucose + Orthophosphate (R00947, EC 3.1.3.10). Catalysed by glucose-1-phosphatase: RPB_2805.
  D-Glucono-1,5-lactone <=> D-Gluconic acid. D-Glucono-1,5-lactone + H2O <=> D-Gluconic acid (R01519, EC 3.1.1.17). Catalysed by gluconolactonase: RPB_1903.
  D-Glucose 1-phosphate <=> alpha-D-Glucose 6-phosphate (R00959, EC 5.4.2.2). Catalysed by phosphoglucomutase: RPB_4039; phosphomannomutase / phosphoglucomutase: RPB_1523.
  4-Methoxybenzoate <=> 4-Hydroxybenzoate. 4-Methoxybenzoate + Reduced acceptor + Oxygen <=> 4-Hydroxybenzoate + Formaldehyde + Acceptor + H2O (R01306, EC 1.14.99.15). Catalysed by 4-methoxybenzoate monooxygenase (O-demethylating): RPB_3613.
  Benzoyl phosphate <=> Benzoate. Benzoyl phosphate + H2O <=> Benzoate + Orthophosphate (R01421, EC 3.6.1.7). Catalysed by acylphosphatase: RPB_2369.
  Pyridoxamine <=> Pyridoxal. Pyridoxamine + H2O + Oxygen <=> Pyridoxal + Ammonia + Hydrogen peroxide (R01710, EC 1.4.3.5). Catalysed by pyridoxamine 5'-phosphate oxidase: RPB_1205.
  Pyridoxine <=> Pyridoxal. Pyridoxine + Oxygen <=> Pyridoxal + Hydrogen peroxide (R01711, EC 1.4.3.5). Catalysed by pyridoxamine 5'-phosphate oxidase: RPB_1205.
  L-Homoserine <=> O-Phospho-L-homoserine. ATP + L-Homoserine <=> ADP + O-Phospho-L-homoserine (R01771, EC 2.7.1.39). Catalysed by homoserine kinase type II: RPB_1341.
  O-Phospho-L-homoserine <=> L-Threonine. O-Phospho-L-homoserine + H2O <=> L-Threonine + Orthophosphate (R01466, EC 4.2.3.1). Catalysed by threonine synthase: RPB_4420, RPB_4578.
  L-Threonine <=> Glycine. L-Threonine <=> Glycine + Acetaldehyde (R00751, EC 4.1.2.48). Catalysed by threonine aldolase: RPB_3700, RPB_4433.
  L-Homoserine <=> L-Aspartate 4-semialdehyde. L-Homoserine + NAD+ <=> L-Aspartate 4-semialdehyde + NADH + H+ (R01773, EC 1.1.1.3). Catalysed by homoserine dehydrogenase: RPB_2966.
  L-Homoserine <=> L-Aspartate 4-semialdehyde. L-Homoserine + NADP+ <=> L-Aspartate 4-semialdehyde + NADPH + H+ (R01775, EC 1.1.1.3). Catalysed by homoserine dehydrogenase: RPB_2966.
  L-Homoserine <=> O-Succinyl-L-homoserine. Succinyl-CoA + L-Homoserine <=> CoA + O-Succinyl-L-homoserine (R01777, EC 2.3.1.46). Catalysed by homoserine O-acetyltransferase/O-succinyltransferase: RPB_4252; homoserine O-succinyltransferase/O-acetyltransferase: RPB_1002.
  2-Dehydro-3-deoxy-L-rhamnonate <=> 2,4-Diketo-3-deoxy-L-fuconate. 2-Dehydro-3-deoxy-L-rhamnonate + NAD+ <=> 2,4-Diketo-3-deoxy-L-fuconate + NADH + H+ (R11339, EC 1.1.1.401). Catalysed by 2-dehydro-3-deoxy-L-rhamnonate dehydrogenase (NAD+): RPB_2093.
  2,4-Diketo-3-deoxy-L-fuconate <=> (S)-Lactate. 2,4-Diketo-3-deoxy-L-fuconate + H2O <=> (S)-Lactate + Pyruvate (R10691, EC 3.7.1.26). Catalysed by 2,4-didehydro-3-deoxy-L-rhamnonate hydrolase: RPB_4234.
  epsilon-Caprolactone <=> 6-Hydroxyhexanoic acid. epsilon-Caprolactone + H2O <=> 6-Hydroxyhexanoic acid (R03751, EC 3.1.1.17). Catalysed by gluconolactonase: RPB_1903.
  N-Succinyl-LL-2,6-diaminoheptanedioate <=> LL-2,6-Diaminoheptanedioate. N-Succinyl-LL-2,6-diaminoheptanedioate + H2O <=> Succinate + LL-2,6-Diaminoheptanedioate (R02734, EC 3.5.1.18). Catalysed by succinyl-diaminopimelate desuccinylase: RPB_0676.
  LL-2,6-Diaminoheptanedioate <=> meso-2,6-Diaminoheptanedioate (R02735, EC 5.1.1.7). Catalysed by diaminopimelate epimerase: RPB_0359.
  meso-2,6-Diaminoheptanedioate <=> L-Lysine. meso-2,6-Diaminoheptanedioate <=> L-Lysine + CO2 (R00451, EC 4.1.1.20). Catalysed by diaminopimelate decarboxylase: RPB_0829, RPB_2078.
  Vanillate <=> 3,4-Dihydroxybenzoate. Vanillate + Oxygen + NADH + H+ <=> 3,4-Dihydroxybenzoate + NAD+ + H2O + Formaldehyde (R05274, EC 1.14.13.82). Catalysed by vanillate monooxygenase: RPB_1908; vanillate monooxygenase ferredoxin subunit: RPB_1906.
  2-Carboxy-2,5-dihydro-5-oxofuran-2-acetate <=> 2-Oxo-2,3-dihydrofuran-5-acetate. 2-Carboxy-2,5-dihydro-5-oxofuran-2-acetate <=> 2-Oxo-2,3-dihydrofuran-5-acetate + CO2 (R03470, EC 4.1.1.44). Catalysed by 4-carboxymuconolactone decarboxylase: RPB_0830, RPB_1568, RPB_4676.
  Geranoyl-CoA <=> 3-(4-Methylpent-3-en-1-yl)pent-2-enedioyl-CoA. ATP + Geranoyl-CoA + HCO3- <=> ADP + Orthophosphate + 3-(4-Methylpent-3-en-1-yl)pent-2-enedioyl-CoA (R03494, EC 6.4.1.5). Catalysed by geranyl-CoA carboxylase alpha subunit: RPB_3259; geranyl-CoA carboxylase beta subunit: RPB_3260.
  3-Hydroxy-3-(4-methylpent-3-en-1-yl)glutaryl-CoA <=> 7-Methyl-3-oxo-6-octenoyl-CoA. 3-Hydroxy-3-(4-methylpent-3-en-1-yl)glutaryl-CoA <=> 7-Methyl-3-oxo-6-octenoyl-CoA + Acetate (R08090, EC 4.1.3.4). Catalysed by hydroxymethylglutaryl-CoA lyase: RPB_2932.
  7-Methyl-3-oxo-6-octenoyl-CoA <=> 5-Methylhex-4-enoyl-CoA + Acetyl-CoA. 7-Methyl-3-oxo-6-octenoyl-CoA + CoA <=> 5-Methylhex-4-enoyl-CoA + Acetyl-CoA (R08091, EC 2.3.1.16). Catalysed by acetyl-CoA acyltransferase: RPB_1682, RPB_1748.
  (2E)-5-Methylhexa-2,4-dienoyl-CoA <=> 3-Hydroxy-5-methylhex-4-enoyl-CoA. (2E)-5-Methylhexa-2,4-dienoyl-CoA + H2O <=> 3-Hydroxy-5-methylhex-4-enoyl-CoA (R08093, EC 4.2.1.17). Catalysed by enoyl-CoA hydratase: RPB_3557; 3-hydroxyacyl-CoA dehydrogenase / enoyl-CoA hydratase / 3-hydroxybutyryl-CoA epimerase: RPB_4604.
  3-Hydroxy-5-methylhex-4-enoyl-CoA <=> 5-Methyl-3-oxo-4-hexenoyl-CoA. 3-Hydroxy-5-methylhex-4-enoyl-CoA + NAD+ <=> 5-Methyl-3-oxo-4-hexenoyl-CoA + NADH + H+ (R08094, EC 1.1.1.35). Catalysed by 3-hydroxyacyl-CoA dehydrogenase / enoyl-CoA hydratase / 3-hydroxybutyryl-CoA epimerase: RPB_4604.
  5-Methyl-3-oxo-4-hexenoyl-CoA <=> 3-Methylcrotonyl-CoA. 5-Methyl-3-oxo-4-hexenoyl-CoA + CoA <=> 3-Methylcrotonyl-CoA + Acetyl-CoA (R08095, EC 2.3.1.16). Catalysed by acetyl-CoA acyltransferase: RPB_1682, RPB_1748.
  4-Hydroxyphenylglyoxylate <=> 4-Hydroxybenzaldehyde. 4-Hydroxyphenylglyoxylate <=> 4-Hydroxybenzaldehyde + CO2 (R02672, EC 4.1.1.7). Catalysed by benzoylformate decarboxylase: RPB_3938.
  2-Chloromaleylacetate <=> 2-Maleylacetate. 2-Chloromaleylacetate + NADH <=> 2-Maleylacetate + NAD+ + Cl- (R05355, EC 1.3.1.32). Catalysed by maleylacetate reductase: RPB_4699.
  O-Phospho-L-serine <=> 3-Phosphonooxypyruvate. O-Phospho-L-serine + 2-Oxoglutarate <=> 3-Phosphonooxypyruvate + L-Glutamate (R04173, EC 2.6.1.52). Catalysed by phosphoserine aminotransferase: RPB_1314.
  2,3,4,5-Tetrahydrodipicolinate <=> (2S,4S)-4-Hydroxy-2,3,4,5-tetrahydrodipicolinate. 2,3,4,5-Tetrahydrodipicolinate + NAD+ + H2O <=> (2S,4S)-4-Hydroxy-2,3,4,5-tetrahydrodipicolinate + NADH + H+ (R04198, EC 1.17.1.8). Catalysed by 4-hydroxy-tetrahydrodipicolinate reductase: RPB_0435.
  2,3,4,5-Tetrahydrodipicolinate <=> (2S,4S)-4-Hydroxy-2,3,4,5-tetrahydrodipicolinate. 2,3,4,5-Tetrahydrodipicolinate + NADP+ + H2O <=> (2S,4S)-4-Hydroxy-2,3,4,5-tetrahydrodipicolinate + NADPH + H+ (R04199, EC 1.17.1.8). Catalysed by 4-hydroxy-tetrahydrodipicolinate reductase: RPB_0435.
  2-Hydroxy-2-hydropyrone-4,6-dicarboxylate <=> 2-Pyrone-4,6-dicarboxylate. 2-Hydroxy-2-hydropyrone-4,6-dicarboxylate + NAD+ <=> 2-Pyrone-4,6-dicarboxylate + NADH + H+ (R04278, EC 1.1.1.312). Catalysed by 2-hydroxy-4-carboxymuconate semialdehyde hemiacetal dehydrogenase: RPB_0871.
  2-Pyrone-4,6-dicarboxylate <=> (1E)-4-Oxobut-1-ene-1,2,4-tricarboxylate. 2-Pyrone-4,6-dicarboxylate + H2O <=> (1E)-4-Oxobut-1-ene-1,2,4-tricarboxylate (R04277, EC 3.1.1.57). Catalysed by 2-pyrone-4,6-dicarboxylate lactonase: RPB_0874.
  2-Hydroxy-2-hydropyrone-4,6-dicarboxylate <=> 2-Pyrone-4,6-dicarboxylate. 2-Hydroxy-2-hydropyrone-4,6-dicarboxylate + NADP+ <=> 2-Pyrone-4,6-dicarboxylate + NADPH + H+ (R04279, EC 1.1.1.312). Catalysed by 2-hydroxy-4-carboxymuconate semialdehyde hemiacetal dehydrogenase: RPB_0871.
  2-Bromomaleylacetate <=> 2-Maleylacetate. 2-Bromomaleylacetate + NADH + H+ <=> 2-Maleylacetate + NAD+ + Bromide (R07781, EC 1.3.1.32). Catalysed by maleylacetate reductase: RPB_4699.
  2,3,4,5-Tetrahydrodipicolinate <=> N-Succinyl-2-L-amino-6-oxoheptanedioate. Succinyl-CoA + 2,3,4,5-Tetrahydrodipicolinate + H2O <=> CoA + N-Succinyl-2-L-amino-6-oxoheptanedioate (R04365, EC 2.3.1.117). Catalysed by 2,3,4,5-tetrahydropyridine-2,6-dicarboxylate N-succinyltransferase: RPB_0677.
  N-Succinyl-LL-2,6-diaminoheptanedioate <=> N-Succinyl-2-L-amino-6-oxoheptanedioate. N-Succinyl-LL-2,6-diaminoheptanedioate + 2-Oxoglutarate <=> N-Succinyl-2-L-amino-6-oxoheptanedioate + L-Glutamate (R04475, EC 2.6.1.17). Catalysed by acetylornithine/N-succinyldiaminopimelate aminotransferase: RPB_0783; N-succinyldiaminopimelate aminotransferase: RPB_3361.
  4-Carboxy-4-hydroxy-2-oxoadipate <=> (1E,3E)-4-Hydroxybuta-1,3-diene-1,2,4-tricarboxylate. 4-Carboxy-4-hydroxy-2-oxoadipate <=> (1E)-4-Oxobut-1-ene-1,2,4-tricarboxylate + H2O (R04478, EC 4.2.1.83). Catalysed by 4-oxalmesaconate hydratase: RPB_0877.
  (1E,3E)-4-Hydroxybuta-1,3-diene-1,2,4-tricarboxylate <=> (1E)-4-Oxobut-1-ene-1,2,4-tricarboxylate. (1E)-4-Oxobut-1-ene-1,2,4-tricarboxylate <=> (1E,3E)-4-Hydroxybuta-1,3-diene-1,2,4-tricarboxylate (R07839, EC 5.3.2.8). Catalysed by 4-oxalomesaconate tautomerase: RPB_0878.
  3-Sulfocatechol <=> 2-Hydroxymuconate. 3-Sulfocatechol + Oxygen + H2O <=> 2-Hydroxymuconate + Sulfite (R07795, EC 1.13.11.2). Catalysed by catechol 2,3-dioxygenase: RPB_4677.
  Parathion <=> Paraoxon. Parathion + [Reduced NADPH---hemoprotein reductase] + Oxygen <=> Paraoxon + [Oxidized NADPH---hemoprotein reductase] + Sulfur + H2O (R05259, EC 1.14.14.1). Catalysed by cytochrome P450 / NADPH-cytochrome P450 reductase: RPB_3645.
  Chloroacetaldehyde <=> Chloroacetic acid. Chloroacetaldehyde + NAD+ + H2O <=> Chloroacetic acid + NADH + H+ (R05286, EC 1.2.1.3). Catalysed by aldehyde dehydrogenase (NAD+): RPB_3249.
  Chloroacetic acid <=> Glycolate. Chloroacetic acid + H2O <=> Glycolate + Hydrochloric acid (R05287, EC 3.8.1.2, 3.8.1.3). Catalysed by 2-haloacid dehalogenase: RPB_2963; haloacetate dehalogenase: RPB_1864.
  trans-3-Chloro-2-propene-1-ol <=> trans-3-Chloroallyl aldehyde. trans-3-Chloro-2-propene-1-ol + NAD+ <=> trans-3-Chloroallyl aldehyde + NADH + H+ (R05233, EC 1.1.1.1). Catalysed by alcohol dehydrogenase: RPB_1148; S-(hydroxymethyl)glutathione dehydrogenase / alcohol dehydrogenase: RPB_3418, RPB_3806; alcohol dehydrogenase, propanol-preferring: RPB_1871, RPB_2474.
  trans-3-Chloroallyl aldehyde <=> trans-3-Chloroacrylic acid. trans-3-Chloroallyl aldehyde + H2O <=> trans-3-Chloroacrylic acid + 2 H+ (R05237, EC 1.2.1.3). Catalysed by aldehyde dehydrogenase (NAD+): RPB_3249.
  cis-3-Chloro-2-propene-1-ol <=> cis-3-Chloroallyl aldehyde. cis-3-Chloro-2-propene-1-ol + NAD+ <=> cis-3-Chloroallyl aldehyde + NADH + H+ (R05234, EC 1.1.1.1). Catalysed by alcohol dehydrogenase: RPB_1148; S-(hydroxymethyl)glutathione dehydrogenase / alcohol dehydrogenase: RPB_3418, RPB_3806; alcohol dehydrogenase, propanol-preferring: RPB_1871, RPB_2474.
  cis-3-Chloroallyl aldehyde <=> cis-3-Chloroacrylic acid. cis-3-Chloroallyl aldehyde + H2O <=> cis-3-Chloroacrylic acid + 2 H+ (R05238, EC 1.2.1.3). Catalysed by aldehyde dehydrogenase (NAD+): RPB_3249.
  3-Vinylcatechol <=> 2-Hydroxy-6-oxoocta-2,4,7-trienoate. 3-Vinylcatechol + Oxygen <=> 2-Hydroxy-6-oxoocta-2,4,7-trienoate (R05404, EC 1.13.11.2). Catalysed by catechol 2,3-dioxygenase: RPB_4677.
  Styrene <=> (S)-2-Phenyloxirane. Styrene + FADH2 + Oxygen <=> (S)-2-Phenyloxirane + FAD + H2O (R05488, EC 1.14.14.11). Catalysed by styrene monooxygenase: RPB_4509.
  Benzoylacetyl-CoA <=> Benzoyl-CoA. Benzoylacetyl-CoA + CoA <=> Benzoyl-CoA + Acetyl-CoA (R05506, EC 2.3.1.16). Catalysed by acetyl-CoA acyltransferase: RPB_1682, RPB_1748.
  3-(3-Hydroxyphenyl)propanoic acid <=> 3-(2,3-Dihydroxyphenyl)propanoate. 3-(3-Hydroxyphenyl)propanoic acid + Oxygen + NADH + H+ <=> 3-(2,3-Dihydroxyphenyl)propanoate + H2O + NAD+ (R06786, EC 1.14.13.127). Catalysed by 3-(3-hydroxy-phenyl)propionate hydroxylase: RPB_0903.
  Phenylpropanoate <=> cis-3-(Carboxy-ethyl)-3,5-cyclo-hexadiene-1,2-diol. Phenylpropanoate + Oxygen + NADH + H+ <=> cis-3-(Carboxy-ethyl)-3,5-cyclo-hexadiene-1,2-diol + NAD+ (R06782, EC 1.14.12.19). Catalysed by 3-phenylpropionate/trans-cinnamate dioxygenase ferredoxin reductase component: RPB_3656.
  4-Chlorocatechol <=> 5-Chloro-2-hydroxymuconic semialdehyde. 4-Chlorocatechol + Oxygen <=> 5-Chloro-2-hydroxymuconic semialdehyde (R05406, EC 1.13.11.2). Catalysed by catechol 2,3-dioxygenase: RPB_4677.
  1-Carboxybiuret <=> Urea-1,3-dicarboxylate. 1-Carboxybiuret + H2O <=> Urea-1,3-dicarboxylate + Ammonia (R12333, EC 3.5.1.131). Catalysed by 1-carboxybiuret hydrolase: RPB_4054.
  Urea-1-carboxylate <=> CO2. Urea-1-carboxylate + H2O <=> 2 CO2 + 2 Ammonia (R00005, EC 3.5.1.54). Catalysed by allophanate hydrolase: RPB_1484, RPB_4057.
  Ferulate <=> Feruloyl-CoA. Ferulate + CoA + ATP <=> Feruloyl-CoA + Products of ATP breakdown (R05744, EC 6.2.1.34). Catalysed by trans-feruloyl-CoA synthase: RPB_1686, RPB_3577, RPB_4072.
  N-Cyclohexylformamide <=> Cyclohexyl isocyanide. N-Cyclohexylformamide <=> Cyclohexyl isocyanide + H2O (R05771, EC 4.2.1.103). Catalysed by cyclohexyl-isocyanide hydratase: RPB_2555, RPB_3031.
  2,5-Dichloro-4-oxohex-2-enedioate <=> 2-Chloro-3-oxoadipate. 2,5-Dichloro-4-oxohex-2-enedioate + 2 NADH + 2 H+ <=> 2-Chloro-3-oxoadipate + Hydrochloric acid + 2 NAD+ (R06848, EC 1.3.1.32). Catalysed by maleylacetate reductase: RPB_4699.
  1-Hydroxymethylnaphthalene <=> 1-Naphthaldehyde. 1-Hydroxymethylnaphthalene + NAD+ <=> 1-Naphthaldehyde + NADH + H+ (R06917, EC 1.1.1.1). Catalysed by alcohol dehydrogenase: RPB_1148; S-(hydroxymethyl)glutathione dehydrogenase / alcohol dehydrogenase: RPB_3418, RPB_3806; alcohol dehydrogenase, propanol-preferring: RPB_1871, RPB_2474.
  (2-Naphthyl)methanol <=> 2-Naphthaldehyde. (2-Naphthyl)methanol + NAD+ <=> 2-Naphthaldehyde + NADH + H+ (R06927, EC 1.1.1.1). Catalysed by alcohol dehydrogenase: RPB_1148; S-(hydroxymethyl)glutathione dehydrogenase / alcohol dehydrogenase: RPB_3418, RPB_3806; alcohol dehydrogenase, propanol-preferring: RPB_1871, RPB_2474.
  Phenylacetonitrile <=> 2-Phenylacetamide. Phenylacetonitrile + H2O <=> 2-Phenylacetamide (R07854, EC 4.2.1.84). Catalysed by nitrile hydratase subunit alpha: RPB_2704; nitrile hydratase subunit beta: RPB_2705.
  2-Phenylacetamide <=> Phenylacetic acid. 2-Phenylacetamide + H2O <=> Phenylacetic acid + Ammonia (R02540, EC 3.5.1.4). Catalysed by amidase: RPB_0691, RPB_0940, RPB_1679, RPB_1820, RPB_1896, RPB_2085, RPB_2551, RPB_3629.
  alpha-Oxo-benzeneacetic acid <=> Benzaldehyde. alpha-Oxo-benzeneacetic acid <=> Benzaldehyde + CO2 (R01764, EC 4.1.1.7). Catalysed by benzoylformate decarboxylase: RPB_3938.
  Bromoxynil <=> 3,5-Dibromo-4-hydroxybenzamide. Bromoxynil + H2O <=> 3,5-Dibromo-4-hydroxybenzamide (R07780, EC 4.2.1.84). Catalysed by nitrile hydratase subunit alpha: RPB_2704; nitrile hydratase subunit beta: RPB_2705.
  Benzonitrile <=> Benzamide. Benzonitrile + H2O <=> Benzamide (R05596, EC 4.2.1.84). Catalysed by nitrile hydratase subunit alpha: RPB_2704; nitrile hydratase subunit beta: RPB_2705.
  Benzamide <=> Benzoate. Benzamide + H2O <=> Benzoate + Ammonia (R05590, EC 3.5.1.4). Catalysed by amidase: RPB_0691, RPB_0940, RPB_1679, RPB_1820, RPB_1896, RPB_2085, RPB_2551, RPB_3629.
  Trinitrotoluene <=> 4-Hydroxylamino-2,6-dinitrotoluene. Trinitrotoluene + 2 NADPH + 2 H+ <=> 4-Hydroxylamino-2,6-dinitrotoluene + 2 NADP+ + H2O (R08014, EC 1.-.-.-). Catalysed by N-ethylmaleimide reductase: RPB_4210.
  Trinitrotoluene <=> 4-Hydroxylamino-2,6-dinitrotoluene. Trinitrotoluene + 2 NADH + 2 H+ <=> 4-Hydroxylamino-2,6-dinitrotoluene + 2 NAD+ + H2O (R08017, EC 1.-.-.-). Catalysed by N-ethylmaleimide reductase: RPB_4210.
  Trinitrotoluene <=> 2-Hydroxylamino-4,6-dinitrotoluene. Trinitrotoluene + 2 NADH + 2 H+ <=> 2-Hydroxylamino-4,6-dinitrotoluene + 2 NAD+ + H2O (R08042, EC 1.-.-.-). Catalysed by N-ethylmaleimide reductase: RPB_4210.
  Links (R)-(+)-Citronellal and Citronellate. (R)-(+)-Citronellal + NAD+ + H2O <=> Citronellate + NADH + H+ (R08087, EC 1.2.1.-). Catalysed by citronellol/citronellal dehydrogenase: RPB_0022.
  Citronellyl-CoA <=> Geranoyl-CoA. Citronellyl-CoA + Acceptor <=> Geranoyl-CoA + Reduced acceptor (R08089, EC 1.3.99.-). Catalysed by citronellyl-CoA dehydrogenase: RPB_3266.
  Links (S)-(-)-Citronellal and Citronellate. (S)-(-)-Citronellal + NAD+ + H2O <=> Citronellate + NADH + H+ (R08096, EC 1.2.1.-). Catalysed by citronellol/citronellal dehydrogenase: RPB_0022.
  2-Dehydro-3-deoxy-L-fuconate <=> 2,4-Diketo-3-deoxy-L-fuconate. 2-Dehydro-3-deoxy-L-fuconate + NAD+ <=> 2,4-Diketo-3-deoxy-L-fuconate + NADH + H+ (R10690, EC 1.1.1.434). Catalysed by 2-dehydro-3-deoxy-L-fuconate 4-dehydrogenase: RPB_2094.
  2,3,5-Trichloromaleylacetate <=> 2,4-Dichloro-3-oxoadipate. 2,3,5-Trichloromaleylacetate + 2 NADH + 2 H+ <=> 2,4-Dichloro-3-oxoadipate + 2 NAD+ + Hydrochloric acid (R09137, EC 1.3.1.32). Catalysed by maleylacetate reductase: RPB_4699.
  2,3,5-Trichloromaleylacetate <=> 2,4-Dichloro-3-oxoadipate. 2,3,5-Trichloromaleylacetate + 2 NADPH + 2 H+ <=> 2,4-Dichloro-3-oxoadipate + 2 NADP+ + Hydrochloric acid (R09138, EC 1.3.1.32). Catalysed by maleylacetate reductase: RPB_4699.
  2-Chloro-5-methylmaleylacetate <=> 5-Methylmaleylacetate. 2-Chloro-5-methylmaleylacetate + NADH + H+ <=> 5-Methylmaleylacetate + NAD+ + Hydrochloric acid (R09223, EC 1.3.1.32). Catalysed by maleylacetate reductase: RPB_4699.
  5-Methylmaleylacetate <=> 2-Methyl-3-oxoadipate. 5-Methylmaleylacetate + NADH + H+ <=> 2-Methyl-3-oxoadipate + NAD+ (R09224, EC 1.3.1.32). Catalysed by maleylacetate reductase: RPB_4699.
  3-O-Methylgallate <=> 2-Pyrone-4,6-dicarboxylate. 3-O-Methylgallate + Oxygen <=> 2-Pyrone-4,6-dicarboxylate + Methanol (R04280, EC 1.13.11.8). Catalysed by protocatechuate 4,5-dioxygenase, alpha chain: RPB_0873, RPB_1060; protocatechuate 4,5-dioxygenase, beta chain: RPB_0872, RPB_1061.
  Gallate <=> (1E)-4-Oxobut-1-ene-1,2,4-tricarboxylate. Gallate + Oxygen <=> (1E)-4-Oxobut-1-ene-1,2,4-tricarboxylate (R09565, EC 1.13.11.8). Catalysed by protocatechuate 4,5-dioxygenase, alpha chain: RPB_0873, RPB_1060; protocatechuate 4,5-dioxygenase, beta chain: RPB_0872, RPB_1061.
  3-O-Methylgallate <=> 4-Carboxy-2-hydroxy-6-methoxy-6-oxohexa-2,4-dienoate. 3-O-Methylgallate + Oxygen <=> 4-Carboxy-2-hydroxy-6-methoxy-6-oxohexa-2,4-dienoate (R09272, EC 1.13.11.8). Catalysed by protocatechuate 4,5-dioxygenase, alpha chain: RPB_0873, RPB_1060; protocatechuate 4,5-dioxygenase, beta chain: RPB_0872, RPB_1061.
  Links beta-Citronellol and (R)-(+)-Citronellal. beta-Citronellol + NAD+ <=> (R)-(+)-Citronellal + NADH + H+ (R10125, EC 1.1.1.-). Catalysed by citronellol/citronellal dehydrogenase: RPB_0022.
  Links (-)-Citronellol and (S)-(-)-Citronellal. (-)-Citronellol + NAD+ <=> (S)-(-)-Citronellal + NADH + H+ (R10126, EC 1.1.1.-). Catalysed by citronellol/citronellal dehydrogenase: RPB_0022.
  3,24-Dioxocholest-4-en-26-oyl-CoA <=> 3-Oxochol-4-en-24-oyl-CoA. 3,24-Dioxocholest-4-en-26-oyl-CoA + CoA <=> 3-Oxochol-4-en-24-oyl-CoA + Propanoyl-CoA (R13467, EC 2.3.1.16). Catalysed by acetyl-CoA acyltransferase: RPB_1682, RPB_1748.
  3,22-Dioxochol-4-en-24-oyl-CoA <=> 3-Oxopregnene-20-carboxyl-CoA. 3,22-Dioxochol-4-en-24-oyl-CoA + CoA <=> 3-Oxopregnene-20-carboxyl-CoA + Acetyl-CoA (R13471, EC 2.3.1.16). Catalysed by acetyl-CoA acyltransferase: RPB_1682, RPB_1748.
  3-[(3aS,4S,5R,7aS)-5-Hydroxy-7a-methyl-1-oxooctahydro-1H-inden-4-yl]-3-oxopropanoyl-CoA <=> (3aS,4S,5R,7aS)-5-Hydroxy-7a-methyl-1-oxooctahydro-1H-indene-4-carboxyl-CoA + Acetyl-CoA. 3-[(3aS,4S,5R,7aS)-5-Hydroxy-7a-methyl-1-oxooctahydro-1H-inden-4-yl]-3-oxopropanoyl-CoA + CoA <=> (3aS,4S,5R,7aS)-5-Hydroxy-7a-methyl-1-oxooctahydro-1H-indene-4-carboxyl-CoA + Acetyl-CoA (R13479, EC 2.3.1.16). Catalysed by acetyl-CoA acyltransferase: RPB_1682, RPB_1748.
  9-Carboxy-6-methyl-3,7-dioxononanoyl-CoA <=> 7-Carboxy-4-methyl-5-oxoheptanoyl-CoA. 9-Carboxy-6-methyl-3,7-dioxononanoyl-CoA + CoA <=> 7-Carboxy-4-methyl-5-oxoheptanoyl-CoA + Acetyl-CoA (R13483, EC 2.3.1.16). Catalysed by acetyl-CoA acyltransferase: RPB_1682, RPB_1748.
  Triuret <=> 1-Carboxybiuret. Triuret + H2O <=> 1-Carboxybiuret + Ammonia (R13636, EC 3.5.2.-). Catalysed by triuret hydrolase: RPB_1017.

Other genes on the map
  RPB_0910: L-carnitine dehydratase/bile acid-inducible protein F [K01796; EC 5.1.99.4]
  RPB_3614: Ferredoxin [K04755]
  RPB_3843: Ferredoxin [K04755]
  RPB_1240: Enoyl-CoA hydratase [K28232; EC 4.2.1.-]

The pathway described above: Microbial metabolism in diverse environments - Rhodopseudomonas palustris HaA2
KEGG pathway rpb01120

Modules complete in this genome
  Pentose phosphate pathway (Pentose phosphate cycle) (M00004)
  Pentose phosphate pathway, oxidative phase, glucose-6P => ribulose-5P (M00006)
  Pentose phosphate pathway, non-oxidative phase, fructose-6P => ribose-5P (M00007)
  Assimilatory sulfate reduction, sulfate => H2S (M00176)
  Assimilatory nitrate reduction, nitrate => ammonia (M00531)
  Sulfur oxidation, SOX system, thiosulfate => sulfate (M00595)
  Phosphate acetyltransferase-acetate kinase pathway, acetyl-CoA => acetate (M00579)
  CAM (Crassulacean acid metabolism), dark (M00168)
  Reductive pentose phosphate cycle (Calvin cycle) (M00165)
  CAM (Crassulacean acid metabolism), light (M00169)
  Nitrogen fixation, nitrogen => ammonia (M00175)
